A KEGG organism pathway
Organism: Actibacterium sp. EMB200-NS6 (Prokaryotes > Bacteria > Alphaproteobacteria > Actibacterium)
Projected from a reference pathway through KEGG orthologs, so not all of it need apply to this organism.
Only part of this genome's gene assignments is listed here. (part 2 of 2)

Reaction sequence 13 (genes listed for only part of it):
6) Hydroxymethylbilane => Uroporphyrinogen III. Reaction R03165.
7) Uroporphyrinogen III => Coproporphyrinogen III. Uroporphyrinogen III <=> Coproporphyrinogen III + 4 CO2 (R03197, EC 4.1.1.37). Catalysed by uroporphyrinogen decarboxylase: TQ29_14810.
8) Coproporphyrinogen III => Protoporphyrinogen IX. Coproporphyrinogen III + Oxygen <=> Protoporphyrinogen IX + 2 CO2 + 2 H2O (R03220, EC 1.3.3.3). Catalysed by coproporphyrinogen III oxidase: TQ29_14830. Alternatively: Coproporphyrinogen III + 2 S-Adenosyl-L-methionine <=> Protoporphyrinogen IX + 2 CO2 + 2 L-Methionine + 2 5'-Deoxyadenosine (R06895, EC 1.3.98.3). Catalysed by oxygen-independent coproporphyrinogen III oxidase: TQ29_14915.
9) Protoporphyrinogen IX => Protoporphyrin. Protoporphyrinogen IX + 3 Oxygen <=> Protoporphyrin + 3 Hydrogen peroxide (R03222, EC 1.3.3.4). Catalysed by protoporphyrinogen/coproporphyrinogen III oxidase: TQ29_05725.
10) Protoporphyrin => Heme. Protoporphyrin + Fe2+ <=> Heme + 2 H+ (R00310, EC 4.98.1.1). Catalysed by protoporphyrin/coproporphyrin ferrochelatase: hemH (TQ29_00340).

Reaction sequence 14 (genes listed for only part of it):
1) Malonyl-[acyl-carrier protein] => Malonyl-[acp] methyl ester. Reaction R09543.
2) Malonyl-[acp] methyl ester => 3-Ketoglutaryl-[acp] methyl ester. Malonyl-[acp] methyl ester + Malonyl-[acyl-carrier protein] <=> 3-Ketoglutaryl-[acp] methyl ester + CO2 + Acyl-carrier protein (R10115, EC 2.3.1.179, 2.3.1.41). Catalysed by 3-oxoacyl-[acyl-carrier-protein] synthase I: TQ29_03665; 3-oxoacyl-[acyl-carrier-protein] synthase II: TQ29_08090.
3) 3-Ketoglutaryl-[acp] methyl ester => 3-Hydroxyglutaryl-[acp] methyl ester. 3-Ketoglutaryl-[acp] methyl ester + NADPH + H+ <=> 3-Hydroxyglutaryl-[acp] methyl ester + NADP+ (R10116, EC 1.1.1.100). Catalysed by 3-oxoacyl-[acyl-carrier protein] reductase: TQ29_04270, TQ29_08080.
4) 3-Hydroxyglutaryl-[acp] methyl ester => Enoylglutaryl-[acp] methyl ester. 3-Hydroxyglutaryl-[acp] methyl ester <=> Enoylglutaryl-[acp] methyl ester + H2O (R10117, EC 4.2.1.59). Catalysed by 3-hydroxyacyl-[acyl-carrier-protein] dehydratase: TQ29_08570.
5) Enoylglutaryl-[acp] methyl ester => Glutaryl-[acp] methyl ester. Enoylglutaryl-[acp] methyl ester + NADPH + H+ <=> Glutaryl-[acp] methyl ester + NADP+ (R10118, EC 1.3.1.10). Catalysed by enoyl-[acyl-carrier protein] reductase I: TQ29_03660, TQ29_04445, TQ29_10540.
6) Glutaryl-[acp] methyl ester => 3-Ketopimeloyl-[acp] methyl ester. Glutaryl-[acp] methyl ester + Malonyl-[acyl-carrier protein] <=> 3-Ketopimeloyl-[acp] methyl ester + CO2 + Acyl-carrier protein (R10119, EC 2.3.1.179, 2.3.1.41). Catalysed by 3-oxoacyl-[acyl-carrier-protein] synthase I: TQ29_03665; 3-oxoacyl-[acyl-carrier-protein] synthase II: TQ29_08090.
7) 3-Ketopimeloyl-[acp] methyl ester => 3-Hydroxypimeloyl-[acp] methyl ester. 3-Ketopimeloyl-[acp] methyl ester + NADPH + H+ <=> 3-Hydroxypimeloyl-[acp] methyl ester + NADP+ (R10120, EC 1.1.1.100). Catalysed by 3-oxoacyl-[acyl-carrier protein] reductase: TQ29_04270, TQ29_08080.
8) 3-Hydroxypimeloyl-[acp] methyl ester => Enoylpimeloyl-[acp] methyl ester. 3-Hydroxypimeloyl-[acp] methyl ester <=> Enoylpimeloyl-[acp] methyl ester + H2O (R10121, EC 4.2.1.59). Catalysed by 3-hydroxyacyl-[acyl-carrier-protein] dehydratase: TQ29_08570.
9) Enoylpimeloyl-[acp] methyl ester => Pimeloyl-[acyl-carrier protein] methyl ester. Enoylpimeloyl-[acp] methyl ester + NADPH + H+ <=> Pimeloyl-[acyl-carrier protein] methyl ester + NADP+ (R10122, EC 1.3.1.10). Catalysed by enoyl-[acyl-carrier protein] reductase I: TQ29_03660, TQ29_04445, TQ29_10540.
10) Pimeloyl-[acyl-carrier protein] methyl ester => Pimeloyl-[acyl-carrier protein]. Reaction R09725.

Reaction sequence 15:
1) L-Glutamine => Carbamoyl phosphate. 2 ATP + L-Glutamine + HCO3- + H2O <=> 2 ADP + Orthophosphate + L-Glutamate + Carbamoyl phosphate (R00575, EC 6.3.5.5). Catalysed by carbamoyl-phosphate synthase large subunit: TQ29_03370; carbamoyl-phosphate synthase small subunit: TQ29_11770.
2) Carbamoyl phosphate => N-Carbamoyl-L-aspartate. Carbamoyl phosphate + L-Aspartate <=> Orthophosphate + N-Carbamoyl-L-aspartate (R01397, EC 2.1.3.2). Catalysed by aspartate carbamoyltransferase catalytic subunit: pyrB (TQ29_15355).
3) N-Carbamoyl-L-aspartate => (S)-Dihydroorotate. (S)-Dihydroorotate + H2O <=> N-Carbamoyl-L-aspartate (R01993, EC 3.5.2.3). Catalysed by dihydroorotase: TQ29_06560, TQ29_10650, TQ29_15360.
4) (S)-Dihydroorotate => Orotate. (S)-Dihydroorotate + Quinone <=> Orotate + Hydroquinone (R01868, EC 1.3.5.2). Catalysed by dihydroorotate dehydrogenase: TQ29_04430.
5) Orotate + 5-Phospho-alpha-D-ribose 1-diphosphate => Orotidine 5'-phosphate. Orotidine 5'-phosphate + Diphosphate <=> Orotate + 5-Phospho-alpha-D-ribose 1-diphosphate (R01870, EC 2.4.2.10). Catalysed by orotate phosphoribosyltransferase: TQ29_06555.
6) Orotidine 5'-phosphate => UMP. Orotidine 5'-phosphate <=> UMP + CO2 (R00965, EC 4.1.1.23). Catalysed by orotidine-5'-phosphate decarboxylase: TQ29_16670.

Reaction sequence 16 (genes listed for only part of it):
1) D-Erythrose 4-phosphate <=> 4-Phospho-D-erythronate. Reaction R01825.
2) 4-Phospho-D-erythronate <=> 2-Oxo-3-hydroxy-4-phosphobutanoate. Reaction R04210.
3) 2-Oxo-3-hydroxy-4-phosphobutanoate <=> O-Phospho-4-hydroxy-L-threonine. O-Phospho-4-hydroxy-L-threonine + 2-Oxoglutarate <=> 2-Oxo-3-hydroxy-4-phosphobutanoate + L-Glutamate (R05085, EC 2.6.1.52). Catalysed by phosphoserine aminotransferase: TQ29_01110.
4) O-Phospho-4-hydroxy-L-threonine => 2-Amino-3-oxo-4-phosphonooxybutyrate. O-Phospho-4-hydroxy-L-threonine + NAD+ <=> 2-Amino-3-oxo-4-phosphonooxybutyrate + NADH + H+ (R05681, EC 1.1.1.262). Catalysed by 4-hydroxythreonine-4-phosphate dehydrogenase: TQ29_07525.
5) 2-Amino-3-oxo-4-phosphonooxybutyrate => 3-Amino-2-oxopropyl phosphate. 2-Amino-3-oxo-4-phosphonooxybutyrate <=> 3-Amino-2-oxopropyl phosphate + CO2 (R07406, EC 1.1.1.262). Catalysed by 4-hydroxythreonine-4-phosphate dehydrogenase: TQ29_07525.
6) 3-Amino-2-oxopropyl phosphate => Pyridoxine phosphate. 3-Amino-2-oxopropyl phosphate + 1-Deoxy-D-xylulose 5-phosphate <=> Pyridoxine phosphate + Orthophosphate + 2 H2O (R05838, EC 2.6.99.2). Catalysed by pyridoxine 5-phosphate synthase: TQ29_01705.
7) Pyridoxine phosphate => Pyridoxal phosphate. Pyridoxine phosphate + Oxygen <=> Hydrogen peroxide + Pyridoxal phosphate (R00278, EC 1.4.3.5). Catalysed by pyridoxamine 5'-phosphate oxidase: TQ29_10535.

Reaction sequence 17 (genes listed for only part of it):
1) L-Glutamyl-tRNA(Glu) => (S)-4-Amino-5-oxopentanoate. Reaction R04109.
2) (S)-4-Amino-5-oxopentanoate => 5-Aminolevulinate. Reaction R02272.
3) 5-Aminolevulinate => Porphobilinogen. Reaction R00036 (TQ29_08870), as in step 4 of reaction sequence 13.
4) Porphobilinogen => Hydroxymethylbilane. Reaction R00084 (TQ29_14805), as in step 5 of reaction sequence 13.
5) Hydroxymethylbilane => Uroporphyrinogen III. Reaction R03165.
6) Uroporphyrinogen III => Coproporphyrinogen III. Reaction R03197 (TQ29_14810), as in step 7 of reaction sequence 13.
7) Coproporphyrinogen III => Coproporphyrin III. Coproporphyrinogen III + 3 Oxygen <=> Coproporphyrin III + 3 Hydrogen peroxide (R04178, EC 1.3.3.15). Catalysed by protoporphyrinogen/coproporphyrinogen III oxidase: TQ29_05725.
8) Coproporphyrin III => Fe-coproporphyrin III. Fe-coproporphyrin III + 2 H+ <=> Coproporphyrin III + Fe2+ (R11329, EC 4.99.1.9). Catalysed by protoporphyrin/coproporphyrin ferrochelatase: hemH.
9) Fe-coproporphyrin III => Heme. Reaction R11522.

Reaction sequence 18 (genes listed for only part of it):
1) L-Valine <=> 3-Methyl-2-oxobutanoic acid. L-Valine + 2-Oxoglutarate <=> 3-Methyl-2-oxobutanoic acid + L-Glutamate (R01214, EC 2.6.1.42). Catalysed by branched-chain amino acid aminotransferase: TQ29_02575, TQ29_17330.
2) 3-Methyl-2-oxobutanoic acid => 2-Dehydropantoate. 5,10-Methylenetetrahydrofolate + 3-Methyl-2-oxobutanoic acid + H2O <=> Tetrahydrofolate + 2-Dehydropantoate (R01226, EC 2.1.2.11). Catalysed by 3-methyl-2-oxobutanoate hydroxymethyltransferase: TQ29_14580.
3) 2-Dehydropantoate => (R)-Pantoate. Reaction R02472.
4) New starting compound: L-Aspartate => beta-Alanine. Reaction R00489.
5) (R)-Pantoate + beta-Alanine => Pantothenate. ATP + (R)-Pantoate + beta-Alanine <=> AMP + Diphosphate + Pantothenate (R02473, EC 6.3.2.1). Catalysed by pantoate--beta-alanine ligase: TQ29_14575.

Further reactions:
- (1R,6R)-6-Hydroxy-2-succinylcyclohexa-2,4-diene-1-carboxylate => 2-Succinylbenzoate. 2-Succinylbenzoate + H2O <=> (1R,6R)-6-Hydroxy-2-succinylcyclohexa-2,4-diene-1-carboxylate (R04031, EC 4.2.1.113). Catalysed by o-succinylbenzoate synthase: TQ29_10205.
- 1-Deoxy-D-xylulose 5-phosphate + Iminoglycine + Thiocarboxy-[sulfur-carrier protein] => 2-[(2R,5Z)-2-Carboxy-4-methylthiazol-5(2H)-ylidene]ethyl phosphate. 1-Deoxy-D-xylulose 5-phosphate + Iminoglycine + Thiocarboxy-[sulfur-carrier protein] <=> 2-[(2R,5Z)-2-Carboxy-4-methylthiazol-5(2H)-ylidene]ethyl phosphate + Sulfur-carrier protein + 2 H2O (R10247, EC 2.8.1.10). Catalysed by thiazole synthase: TQ29_09725.
- 4-Amino-2-methyl-5-(phosphooxymethyl)pyrimidine => 4-Amino-5-hydroxymethyl-2-methylpyrimidine diphosphate. ATP + 4-Amino-2-methyl-5-(phosphooxymethyl)pyrimidine <=> ADP + 4-Amino-5-hydroxymethyl-2-methylpyrimidine diphosphate (R04509, EC 2.7.4.7). Catalysed by hydroxymethylpyrimidine/phosphomethylpyrimidine kinase: TQ29_09710.
- 4-Amino-5-hydroxymethyl-2-methylpyrimidine diphosphate + 2-(2-Carboxy-4-methylthiazol-5-yl)ethyl phosphate => Thiamin monophosphate. 4-Amino-5-hydroxymethyl-2-methylpyrimidine diphosphate + 2-(2-Carboxy-4-methylthiazol-5-yl)ethyl phosphate <=> Thiamin monophosphate + Diphosphate + CO2 (R10712, EC 2.5.1.3). Catalysed by thiamine-phosphate pyrophosphorylase: TQ29_09465, TQ29_09730.
- Demethylmenaquinol => Menaquinol. Demethylmenaquinol + S-Adenosyl-L-methionine <=> Menaquinol + S-Adenosyl-L-homocysteine (R09736, EC 2.1.1.163). Catalysed by demethylmenaquinone methyltransferase / 2-methoxy-6-polyprenyl-1,4-benzoquinol methylase: ubiE (TQ29_00980).
- 4-Hydroxybenzoate + all-trans-Polyprenyl diphosphate => 4-Hydroxy-3-polyprenylbenzoate. all-trans-Polyprenyl diphosphate + 4-Hydroxybenzoate <=> 4-Hydroxy-3-polyprenylbenzoate + Diphosphate (R05000, EC 2.5.1.39). Catalysed by 4-hydroxybenzoate polyprenyltransferase: ubiA (TQ29_15390).
- 2-Polyprenyl-6-hydroxyphenol => 2-Polyprenyl-6-methoxyphenol. 2-Polyprenyl-6-hydroxyphenol + S-Adenosyl-L-methionine <=> 2-Polyprenyl-6-methoxyphenol + S-Adenosyl-L-homocysteine (R08769, EC 2.1.1.222). Catalysed by 2-polyprenyl-6-hydroxyphenyl methylase / 3-demethylubiquinone-9 3-methyltransferase: TQ29_00370.
- 2-Methoxy-6-all-trans-polyprenyl-1,4-benzoquinol => 5-Methoxy-2-methyl-3-(all-trans-polyprenyl)benzene-1,4-diol. S-Adenosyl-L-methionine + 2-Methoxy-6-all-trans-polyprenyl-1,4-benzoquinol <=> S-Adenosyl-L-homocysteine + 5-Methoxy-2-methyl-3-(all-trans-polyprenyl)benzene-1,4-diol (R09737, EC 2.1.1.201). Catalysed by demethylmenaquinone methyltransferase / 2-methoxy-6-polyprenyl-1,4-benzoquinol methylase: ubiE.
- 3-Demethylubiquinol => Ubiquinol. S-Adenosyl-L-methionine + 3-Demethylubiquinol <=> S-Adenosyl-L-homocysteine + Ubiquinol (R12657, EC 2.1.1.64). Catalysed by 2-polyprenyl-6-hydroxyphenyl methylase / 3-demethylubiquinone-9 3-methyltransferase: TQ29_00370.
- Glycine => Iminoglycine. Glycine + Oxygen <=> Iminoglycine + Hydrogen peroxide (R07463, EC 1.4.3.19). Catalysed by glycine oxidase: TQ29_01590, TQ29_09715.
- Glycine => 5-Aminolevulinate. Succinyl-CoA + Glycine <=> 5-Aminolevulinate + CoA + CO2 (R00830, EC 2.3.1.37). Catalysed by 5-aminolevulinate synthase: TQ29_10940.
- Sirohydrochlorin => Siroheme. Siroheme + 2 H+ <=> Fe2+ + Sirohydrochlorin (R02864, EC 4.99.1.4). Catalysed by uroporphyrin-III C-methyltransferase / precorrin-2 dehydrogenase / sirohydrochlorin ferrochelatase: TQ29_04245, TQ29_17165.
- 7,8-Dihydroneopterin => 6-(Hydroxymethyl)-7,8-dihydropterin. 7,8-Dihydroneopterin <=> Glycolaldehyde + 6-(Hydroxymethyl)-7,8-dihydropterin (R03504, EC 4.1.2.25). Catalysed by dihydroneopterin aldolase / 2-amino-4-hydroxy-6-hydroxymethyldihydropteridine diphosphokinase: TQ29_12370.
- 6-(Hydroxymethyl)-7,8-dihydropterin => Dihydropteroate. 6-(Hydroxymethyl)-7,8-dihydropterin + 4-Aminobenzoate <=> Dihydropteroate + H2O (R03066, EC 2.5.1.15). Catalysed by dihydropteroate synthase: TQ29_12375.
- 6-Hydroxymethyl-7,8-dihydropterin diphosphate => Dihydropteroate. 6-Hydroxymethyl-7,8-dihydropterin diphosphate + 4-Aminobenzoate <=> Diphosphate + Dihydropteroate (R03067, EC 2.5.1.15). Catalysed by dihydropteroate synthase: TQ29_12375.
- Dihydropteroate => Dihydrofolate. ATP + Dihydropteroate + L-Glutamate <=> ADP + Orthophosphate + Dihydrofolate (R02237, EC 6.3.2.12, 6.3.2.17). Catalysed by dihydrofolate synthase / folylpolyglutamate synthase: TQ29_01410.
- D-Glucose 1-phosphate => UDP-glucose. UTP + D-Glucose 1-phosphate <=> Diphosphate + UDP-glucose (R00289, EC 2.7.7.9). Catalysed by UTP--glucose-1-phosphate uridylyltransferase: TQ29_00470.
- UDP-glucose => UDP-glucuronate. UDP-glucose + H2O + 2 NAD+ <=> UDP-glucuronate + 2 NADH + 2 H+ (R00286, EC 1.1.1.22). Catalysed by UDPglucose 6-dehydrogenase: TQ29_00810.
- Thiamine => Thiamin diphosphate. ATP + Thiamine <=> AMP + Thiamin diphosphate (R00619, EC 2.7.6.2). Catalysed by thiamine pyrophosphokinase: TQ29_12020.
- 3-Aminopropanal => beta-Alanine. 3-Aminopropanal + NAD+ + H2O <=> beta-Alanine + NADH + H+ (R00904, EC 1.2.1.3). Catalysed by aldehyde dehydrogenase (NAD+): TQ29_05675, TQ29_11680, TQ29_11935, TQ29_14555, TQ29_16845.
- 7,8-Dihydroneopterin 3'-triphosphate => 7,8-Dihydroneopterin. 7,8-Dihydroneopterin 3'-triphosphate + 3 H2O <=> 7,8-Dihydroneopterin + 3 Orthophosphate (R04620, EC 3.1.3.1). Catalysed by alkaline phosphatase D: TQ29_10950.
- Chorismate => 4-Amino-4-deoxychorismate. Chorismate + L-Glutamine <=> 4-Amino-4-deoxychorismate + L-Glutamate (R01716, EC 2.6.1.85). Catalysed by para-aminobenzoate synthetase component II: TQ29_12385; para-aminobenzoate synthetase component I: TQ29_12390.
- Phylloquinone => Phylloquinol. Phylloquinone + NADH + H+ <=> Phylloquinol + NAD+ (R03816, EC 1.6.5.2). Catalysed by NAD(P)H dehydrogenase (quinone): TQ29_04150, TQ29_04155; NAD(P)H dehydrogenase (quinone): TQ29_10055; NAD(P)H dehydrogenase (quinone): TQ29_17490.
- Heme => Heme O. Heme + H2O + trans,trans-Farnesyl diphosphate <=> Heme O + Diphosphate (R07411, EC 2.5.1.141). Catalysed by heme o synthase: TQ29_05460.
- Heme O => Heme A. Heme O + H2O + 2 Acceptor <=> Heme A + 2 Reduced acceptor (R07412, EC 1.17.99.9). Catalysed by heme a synthase: TQ29_09455.
- GTP => 7,8-Dihydroneopterin 3'-triphosphate. GTP + H2O <=> 7,8-Dihydroneopterin 3'-triphosphate + Formate (R00424, EC 3.5.4.16). Catalysed by GTP cyclohydrolase IA: TQ29_12395.
- 4-Methyl-5-(2-phosphooxyethyl)thiazole + 4-Amino-5-hydroxymethyl-2-methylpyrimidine diphosphate => Thiamin monophosphate. 4-Amino-5-hydroxymethyl-2-methylpyrimidine diphosphate + 4-Methyl-5-(2-phosphooxyethyl)thiazole <=> Diphosphate + Thiamin monophosphate (R03223, EC 2.5.1.3). Catalysed by thiamine-phosphate pyrophosphorylase: TQ29_09465, TQ29_09730.
- Menaquinone => Menaquinol. Menaquinone + H+ + NADH <=> Menaquinol + NAD+ (R02964, EC 1.6.5.2). Catalysed by NAD(P)H dehydrogenase (quinone): TQ29_04150, TQ29_04155; NAD(P)H dehydrogenase (quinone): TQ29_10055; NAD(P)H dehydrogenase (quinone): TQ29_17490.
- NAD+ => NADP+. ATP + NAD+ <=> ADP + NADP+ (R00104, EC 2.7.1.23). Catalysed by NAD+ kinase: TQ29_04295.
- Tetrahydrofolate <=> THF-L-glutamate. ATP + Tetrahydrofolate + L-Glutamate <=> ADP + Orthophosphate + THF-L-glutamate (R00942, EC 6.3.2.17). Catalysed by dihydrofolate synthase / folylpolyglutamate synthase: TQ29_01410.
- UDP-glucuronate <=> UDP-D-galacturonate (R01385, EC 5.1.3.6). Catalysed by UDP-glucuronate 4-epimerase: TQ29_04190.
- Thiamine => 5-(2-Hydroxyethyl)-4-methylthiazole + 4-Amino-5-hydroxymethyl-2-methylpyrimidine. Thiamine + H2O <=> 4-Amino-5-hydroxymethyl-2-methylpyrimidine + 5-(2-Hydroxyethyl)-4-methylthiazole + H+ (R02133, EC 3.5.99.2). Catalysed by thiaminase (transcriptional activator TenA): TQ29_09745.
- 4-Amino-5-hydroxymethyl-2-methylpyrimidine => 4-Amino-2-methyl-5-(phosphooxymethyl)pyrimidine. ATP + 4-Amino-5-hydroxymethyl-2-methylpyrimidine <=> ADP + 4-Amino-2-methyl-5-(phosphooxymethyl)pyrimidine (R03471, EC 2.7.1.49). Catalysed by hydroxymethylpyrimidine/phosphomethylpyrimidine kinase: TQ29_09710.
- Enzyme N6-(dihydrolipoyl)lysine <=> Enzyme N6-(lipoyl)lysine. Enzyme N6-(dihydrolipoyl)lysine + NAD+ <=> Enzyme N6-(lipoyl)lysine + NADH + H+ (R07618, EC 1.8.1.4). Catalysed by dihydrolipoyl dehydrogenase: TQ29_02395, TQ29_10845.
- L-Methionine => S-Adenosyl-L-methionine. Orthophosphate + Diphosphate + S-Adenosyl-L-methionine <=> ATP + L-Methionine + H2O (R00177, EC 2.5.1.6). Catalysed by S-adenosylmethionine synthetase: TQ29_03725, TQ29_13225.
- Nicotinamide => Nicotinate. Nicotinamide + H2O <=> Nicotinate + Ammonia (R01268, EC 3.5.1.19). Catalysed by nicotinamidase/pyrazinamidase: TQ29_01040.
- Nicotinate => Nicotinate D-ribonucleotide. Nicotinate D-ribonucleotide + Diphosphate + ADP + Orthophosphate <=> Nicotinate + 5-Phospho-alpha-D-ribose 1-diphosphate + ATP + H2O + H+ (R01724, EC 6.3.4.21). Catalysed by nicotinate phosphoribosyltransferase: TQ29_01045.
- Cob(I)alamin => Cobamide coenzyme. ATP + Cob(I)alamin <=> Triphosphate + Cobamide coenzyme (R01492, EC 2.5.1.17). Catalysed by cob(I)alamin adenosyltransferase: TQ29_01815; cob(I)alamin adenosyltransferase: TQ29_16305.
- L-Cysteine => [Enzyme]-S-sulfanylcysteine. [Enzyme]-cysteine + L-Cysteine <=> [Enzyme]-S-sulfanylcysteine + L-Alanine (R07460, EC 2.8.1.7). Catalysed by cysteine desulfurase: TQ29_04860, TQ29_09200.
- THF-polyglutamate <=> THF-polyglutamate. ATP + THF-polyglutamate(n) + L-Glutamate <=> ADP + Orthophosphate + THF-polyglutamate(n+1) (R04241, EC 6.3.2.17). Catalysed by dihydrofolate synthase / folylpolyglutamate synthase: TQ29_01410.

This pathway is Biosynthesis of cofactors - Actibacterium sp. EMB200-NS6.
KEGG pathway con01240

Modules complete in this genome:
- Adenine ribonucleotide biosynthesis, IMP => ADP,ATP (M00049)
- Pyrimidine ribonucleotide biosynthesis, UMP => UDP/UTP,CDP/CTP (M00052)
- C1-unit interconversion, prokaryotes (M00140)
- NAD biosynthesis, aspartate => quinolinate => NAD (M00115)
- Glutathione biosynthesis, glutamate => glutathione (M00118)
- Coenzyme A biosynthesis, pantothenate => CoA (M00120)
- Cobalamin biosynthesis, cobyrinate a,c-diamide => cobalamin (M00122)
- Lipoic acid biosynthesis, plants and bacteria, octanoyl-ACP => dihydrolipoyl-E2/H (M00881)
- Molybdenum cofactor biosynthesis, GTP => molybdenum cofactor (M00880)
- Cobalamin biosynthesis, aerobic, uroporphyrinogen III => precorrin 2 => cobyrinate a,c-diamide (M00925)
